Cardiolipin Biosynthesis CL(13:0/i-19:0/i-21:0/i-24:0) (SMP0273028)

Organism: Mus musculus
Category: Metabolite Pathway / Metabolic

Description
Cardiolipin (CL) is an important component of the inner mitochondrial membrane where it constitutes about 20% of the total lipid composition. It is essential for the optimal function of numerous enzymes that are involved in mitochondrial energy metabolism (Wikipedia). Cardiolipin biosynthesis occurs mainly in the mitochondria, but there also exists an alternative synthesis route for CDP-diacylglycerol that takes place in the endoplasmic reticulum. This second route may supplement this pathway. All membrane-localized enzymes are coloured dark green in the image. First, dihydroxyacetone phosphate (or glycerone phosphate) from glycolysis is used by the cytosolic enzyme glycerol-3-phosphate dehydrogenase [NAD(+)] to synthesize sn-glycerol 3-phosphate. Second, the mitochondrial outer membrane enzyme glycerol-3-phosphate acyltransferase esterifies an acyl-group to the sn-1 position of sn-glycerol 3-phosphate to form 1-acyl-sn-glycerol 3-phosphate (lysophosphatidic acid or LPA). Third, the enzyme 1-acyl-sn-glycerol-3-phosphate acyltransferase converts LPA into phosphatidic acid (PA or 1,2-diacyl-sn-glycerol 3-phosphate) by esterifying an acyl-group to the sn-2 position of the glycerol backbone. PA is then transferred to the inner mitochondrial membrane to continue cardiolipin synthesis. Fourth, magnesium-dependent phosphatidate cytidylyltransferase catalyzes the conversion of PA into CDP-diacylglycerol. Fifth, CDP-diacylglycerol--glycerol-3-phosphate 3-phosphatidyltransferase synthesizes phosphatidylglycerophosphate (PGP). Sixth, phosphatidylglycerophosphatase and protein-tyrosine phosphatase dephosphorylates PGP to form phosphatidylglycerol (PG). Last, cardiolipin synthase catalyzes the synthesis of cardiolipin by transferring a phosphatidyl group from a second CDP-diacylglycerol to PG. It requires a divalent metal cation cofactor.

References
PMID 3027100, PMID 3755721, PMID 3015943, PMID 1721057, PMID 16682971, PMID 16141072